urea cycle in an organism or community that the file does not name
Subsystem of CC (cumbof/muODE), a genome-scale metabolic model of an organism or community that the file does not name. It holds 5 reactions and 5 genes.

1. Carbon-dioxide:ammonia ligase (ADP-forming,carbamate-phosphorylating) (rxn00113_c0), EC 6.3.4.16
   H2O + CO2 + 2 ATP + NH3 => Phosphate + 3 H+ + 2 ADP + Carbamoylphosphate  (cytosol)
   Genes: CP102277_1_1804

2. Carbamoyl-phosphate:L-ornithine carbamoyltransferase (rxn01019_c0), EC 2.1.3.3
   Carbamoylphosphate + Ornithine => Phosphate + H+ + Citrulline  (cytosol)
   Genes: CP102277_1_389

3. L-Citrulline:L-aspartate ligase (AMP-forming) (rxn01434_c0), EC 6.3.4.5
   ATP + L-Aspartate + Citrulline => PPi + 2 H+ + AMP + L-Argininosuccinate  (cytosol)
   Genes: CP102277_1_2085

4. 2-(Nomega-L-arginino)succinate arginine-lyase (fumarate-forming) (rxn00802_c0), EC 4.3.2.1
   L-Argininosuccinate <=> Fumarate + L-Arginine  (cytosol)
   Genes: CP102277_1_1303

5. rxn07456 (rxn07456_c0), EC 6.3.5.5
   2 ATP + H2CO3 + NH3 => Phosphate + 2 H+ + 2 ADP + Carbamoylphosphate  (cytosol)
   Genes: CP102277_1_1804 and CP102277_1_1805